Thalassiosira pseudonana CCMP 1335, acclimated to 200 umol photons m-2 s-1 (jzavorskas/GCB_Diatom): Sulfur metabolism
Organism: Thalassiosira pseudonana
10 reactions and 8 genes.

1. Sulfite oxidase, EC 1.8.3.1
   H2O + Oxygen + Sulfite => Sulfate + Hydrogen peroxide  (mitochondria)
   Genes: G_Thaps3a_8902
   Note: KEGG: R00533
BIOCYC: SULFITE-OXIDASE-RXN
MNXR: MNXR70144

2. Adenosine phosphosulfate kinase, EC 2.7.1.25
   ATP + Adenylyl sulfate => H+ + ADP + 3-Phosphoadenylyl sulfate  (cytosol)
   Genes: G_Thaps3a_35055
   Note: NOTES: Thaps3a_35055 is a fusion protein (APSK/SUAT).
KEGG: R00509
BIOCYC: ADENYLYLSULFKIN-RXN
REFERENCES: 10.1007/s00726-013-1462-8
MNXR: MNXR513

3. Phosphoadenosine-phosphosulfate reductase, EC 1.8.4.8
   Thioredoxin, reduced + 3-Phosphoadenylyl sulfate => 2 H+ + Thioredoxin disulfide, oxidized + Sulfite + Adenosine 3,5-bisphosphate  (cytosol)
   Genes: G_Thaps3a_23383
   Note: KEGG: R02021
BIOCYC: 1.8.4.8-RXN
MNXR: MNXR83571

4. 3",5"-Bisphosphate nucleotidase (pap), EC 3.1.3.7
   H2O + Adenosine 3,5-bisphosphate => Phosphate + AMP  (cytosol)
   Genes: G_Thaps3a_7473
   Note: KEGG: R00188
BIOCYC: 325-BISPHOSPHATE-NUCLEOTIDASE-RXN
MNXR: MNXR965

5. phosphoadenosine-phosphosulfate reductase, EC 1.8.4.8
   3-Phosphoadenylyl sulfate + Thioredoxin, reduced => 2 H+ + Adenosine 3,5-bisphosphate + Sulfite + Thioredoxin disulfide, oxidized  (plastid)
   Genes: G_Thaps3a_24887
   Note: KEGG: R02021
BIOCYC: 1.8.4.8-RXN
MNXR: MNXR83571

6. 3",5"-Bisphosphate nucleotidase (pap), EC 3.1.3.7
   H2O + Adenosine 3,5-bisphosphate => Phosphate + AMP  (plastid)
   Genes: G_Thaps3a_263722
   Note: KEGG: R00188
BIOCYC: 325-BISPHOSPHATE-NUCLEOTIDASE-RXN
MNXR: MNXR965

7. Sulfite reductase (ferredoxin), EC 1.8.7.1
   7 H+ + 6 Ferredoxin (reduced) [2Fe-2S] + Sulfite => 3 H2O + Hydrogen sulfide + 6 Ferredoxin (oxidized) [2Fe-2S]  (plastid)
   Genes: G_Thaps3a_22293
   Note: NOTES: Thaps3a_22293 has no plastid-targeting sequence but this reaction should occur in the chloroplast
KEGG: R00859
BIOCYC: SULFITE-REDUCTASE-FERREDOXIN-RXN
REFERENCES: 10.1007/s00726-013-1462-8
MNXR: MNXR84814

8. 3",5"-Bisphosphate nucleotidase (paps), EC 3.1.3.7
   H2O + 3-Phosphoadenylyl sulfate => Phosphate + Adenylyl sulfate  (plastid)
   Genes: G_Thaps3a_263722
   Note: KEGG: R00508
BIOCYC: R163-RXN
MNXR: MNXR966

9. APS reductase, EC 1.8.4.10
   Thioredoxin, reduced + Adenylyl sulfate => 2 H+ + AMP + Sulfite + Thioredoxin disulfide, oxidized  (plastid)
   Genes: G_Thaps3a_24887
   Note: KEGG: R07176
BIOCYC: RXN-12019
REFERENCES: 10.1186/1471-2148-8-39;10.1007/s00726-013-1462-8
MNXR: MNXR81713

10. Adenosine phosphosulfate kinase, EC 2.7.1.25
   ATP + Adenylyl sulfate => H+ + ADP + 3-Phosphoadenylyl sulfate  (plastid)
   Genes: G_Thaps3a_24739
   Note: NOTES: Thaps3a_24739 is a fusion protein (APSK/SUAT). Has signal anchor.
KEGG: R00509
BIOCYC: ADENYLYLSULFKIN-RXN
REFERENCES: 10.1007/s00726-013-1462-8
MNXR: MNXR513